Menaquinone Biosynthesis in Plasmodium falciparum 3D7
Subsystem of pfal_PDHapi_KO (Chenmengpin/computational-biology), a genome-scale metabolic model of Plasmodium falciparum 3D7. It holds 9 reactions.

- chorismate <=> Isochorismate in the cytosol. isochorismatesynthase (EC 5.4.4.2), no gene assigned.
- 2-Oxoglutarate + H+ + Isochorismate => 2-succinyl-5-enolpyruvyl-6-hydroxy-3-cyclohexene-1-carboxylate + CO2 in the cytosol. 2-succinyl-5-enolpyruvyl-6-hydroxy-3-cyclohexene-1-carboxylatesynthase (EC 2.2.1.9), no gene assigned.
- 2-succinyl-5-enolpyruvyl-6-hydroxy-3-cyclohexene-1-carboxylate => 2-Succinyl-6-hydroxy-2,4-cyclohexadiene-1-carboxylate + Pyruvate in the cytosol. 2-succinyl-6-hydroxy-2,4-cyclohexadiene1-carboxylatesynthase (EC 4.2.99.20), no gene assigned.
- 2-Succinyl-6-hydroxy-2,4-cyclohexadiene-1-carboxylate => H2O + o-Succinylbenzoate in the cytosol. O-succinylbenzoate-CoAsynthase (EC 4.2.1.113), no gene assigned.
- ATP + CoenzymeA + o-Succinylbenzoate => AMP + Diphosphate + O-Succinylbenzoyl-CoA in the cytosol. o-succinylbenzoate-CoAligase (EC 6.2.1.26), no gene assigned.
- H+ + O-Succinylbenzoyl-CoA => 1,4-dihydroxy-2-napthoyl-CoA + H2O in the cytosol. 1,4-dihydroxy-2-napthoyl-CoAsynthase, no gene assigned.
- 1,4-dihydroxy-2-napthoyl-CoA + H2O => CoenzymeA + 1,4-Dihydroxy-2-naphthoate + H+ in the cytosol. 1,4-dihydroxy-2-napthoyl-CoAthioesterase, no gene assigned.
- 1,4-Dihydroxy-2-naphthoate + Geranylgeranyldiphosphate + H+ => 2-Demethylmenaquinone4 + CO2 + Diphosphate in the cytosol. DHNATT, no gene assigned.
- 2-Demethylmenaquinone4 + S-Adenosyl-L-methionine => S-Adenosyl-L-homocysteine + H+ + Menaquinone4 in the cytosol. S-adenosylmethione:2-demethylmenaquinonemethyltransferase, no gene assigned.